De Novo Triacylglycerol Biosynthesis TG(18:2(9Z,12Z)/20:3(5Z,8Z,11Z)/20:3(5Z,8Z,11Z)) (SMP0086269, PW087288)

Organism: Caenorhabditis elegans
Category: Metabolic

Summary
A triglyceride (TG, triacylglycerol, TAG, or triacylglyceride) is an ester derived from glycerol and three fatty acids. Triglycerides are the main constituents of body fat in humans and other animals, as well as vegetable fat (Wikipedia). De novo biosynthesis of triglycerides is also known as the phosphatidic acid pathway. All membrane-localized enzymes are coloured dark green in the image. First, dihydroxyacetone phosphate (or glycerone phosphate) from glycolysis is used by the cytoplasmic enzyme glycerol-3-phosphate dehydrogenase [NAD(+)] to synthesize sn-glycerol 3-phosphate. Second, the mitochondrial outer membrane enzyme glycerol-3-phosphate acyltransferase esterifies an acyl-group to the sn-1 position of sn-glycerol 3-phosphate to form 1-acyl-sn-glycerol 3-phosphate (lysophosphatidic acid or LPA). The next three steps are localized to the endoplasmic reticulum membrane. The enzyme 1-acyl-sn-glycerol-3-phosphate acyltransferase converts LPA into phosphatidic acid (1,2-diacyl-sn-glycerol 3-phosphate) by esterifying an acyl-group to the sn-2 position of the glycerol backbone. Next, phosphatidate phosphatase catalyzes the conversion of phosphatidic acid into diacylglycerol. Last, the enzyme diacylglycerol O-acyltransferase synthesizes triacylglycerol from diacylglycerol and a fatty acyl-CoA.

Reactions
1. NADH + Dihydroxyacetone phosphate + Hydrogen Ion => NAD + Glycerol 3-phosphate; catalysed by Glycerol-3-phosphate dehydrogenase [NAD(+)], cytoplasmic (gpdh-2)
2. Linoleoyl-CoA + Glycerol 3-phosphate => Coenzyme A + LPA(18:2(9Z,12Z)/0:0); catalysed by Probable glycerol-3-phosphate acyltransferase, mitochondrial (acl-6)
3. Transport: LPA(18:2(9Z,12Z)/0:0) [Mitochondrial Outer Membrane] => LPA(18:2(9Z,12Z)/0:0) [Endoplasmic Reticulum Membrane]
4. LPA(18:2(9Z,12Z)/0:0) + Meadoyl-CoA => Coenzyme A + PA(18:2(9Z,12Z)/20:3(5Z,8Z,11Z)); catalysed by Putative 1-acyl-sn-glycerol-3-phosphate acyltransferase acl-1 (acl-1)
5. Water + PA(18:2(9Z,12Z)/20:3(5Z,8Z,11Z)) => Phosphate + DG(18:2(9Z,12Z)/20:3(5Z,8Z,11Z)/0:0); catalysed by LiPIN (Mammalian lipodystrophy associated) homolog (lpin-1)
6. Meadoyl-CoA + DG(18:2(9Z,12Z)/20:3(5Z,8Z,11Z)/0:0) => TG(18:2(9Z,12Z)/20:3(5Z,8Z,11Z)/20:3(5Z,8Z,11Z)) + Coenzyme A; catalysed by O-acyltransferase (mboa-2)

Linked pathways
Glycolysis via Dihydroxyacetone phosphate

Proteins
Probable glycerol-3-phosphate dehydrogenase 2 (gpdh-2, P34517); O-acyltransferase (mboa-2, Q9NCE1); LiPIN (Mammalian lipodystrophy associated) homolog (lpin-1, Q9XXT5); Putative 1-acyl-sn-glycerol-3-phosphate acyltransferase acl-1 (acl-1, Q93841); Probable glycerol-3-phosphate acyltransferase, mitochondrial (acl-6, Q22949)

Metabolites
Coenzyme A; DG(18:2(9Z,12Z)/20:3(5Z,8Z,11Z)/0:0); Dihydroxyacetone phosphate; Glycerol 3-phosphate; Hydrogen Ion; LPA(18:2(9Z,12Z)/0:0); Linoleoyl-CoA; Meadoyl-CoA; NAD; NADH; PA(18:2(9Z,12Z)/20:3(5Z,8Z,11Z)); Phosphate; TG(18:2(9Z,12Z)/20:3(5Z,8Z,11Z)/20:3(5Z,8Z,11Z)); Water

References
PMID 8944226, PMID 28978773, PMID 26121959